ecoli (jotech/gapseq): glycolate and glyoxylate degradation I
Organism: an organism or community that the file does not name
6 reactions and 10 genes.

1. Glycolate oxidase, EC 1.1.99.14
   Glycolate + Ubiquinone-8 => Glyoxalate + Ubiquinol-8  (cytosol)
   Genes: NP_417453.1 and YP_026190.1 and YP_026191.1

2. glyoxylate carboxy-lyase (dimerizing; tartronate-semialdehyde-forming), EC 4.1.1.47
   H+ + 2 Glyoxalate => CO2 + Tartronate semialdehyde  (cytosol)
   Genes: NP_415040.1 or NP_418127.1 or YP_025294.2

3. (R)-Glycerate:NAD+ oxidoreductase, EC 1.1.1.60
   H+ + Tartronate semialdehyde + NADH => NAD + Glycerate  (cytosol)
   Genes: NP_415042.1 or NP_417594.3

4. ATP:(R)-glycerate 2-phosphotransferase, EC 2.7.1.165
   ATP + Glycerate => H+ + ADP + 2-Phospho-D-glycerate  (cytosol)
   Genes: NP_415047.1 or NP_417593.4

5. (R)-Glycerate:NADP+ oxidoreductase, EC 1.1.1.60
   H+ + Tartronate semialdehyde + NADPH => NADP + Glycerate  (cytosol)
   Genes: NP_415042.1 or NP_417594.3

6. Glycolate:(FAD) 2-oxidoreductase, EC 1.1.99.14
   H+ + FAD + Glycolate => Glyoxalate + FADH2  (cytosol)
   Genes: NP_417453.1 and YP_026190.1 and YP_026191.1

Genes: NP_415040.1, NP_418127.1, YP_025294.2, NP_415042.1, NP_417594.3, NP_415047.1, NP_417593.4, NP_417453.1, YP_026190.1, YP_026191.1